One subsystem of Model Exported from COBRA Toolbox (segrelab/Prochlorococcus_Model), a genome-scale metabolic model of Prochlorococcus marinus subsp. pastoris str. CCMP1986: 3 reactions and 1 gene.

reaction | equation | compartment | EC | gene rule | PMID
L-Leucine:2-oxoglutarate aminotransferase | 2-Oxoglutarate + L-Leucine <=> L-Glutamate + 4-Methyl-2-oxopentanoate | cytoplasm | - | COBRAProtein314 | -
L-Valine:2-oxoglutarate aminotransferase | 2-Oxoglutarate + L-Valine <=> L-Glutamate + 3-Methyl-2-oxobutanoic acid | cytoplasm | - | COBRAProtein314 | -
L-Isoleucine:2-oxoglutarate aminotransferase | 2-Oxoglutarate + L-Isoleucine <=> L-Glutamate + (S)-3-Methyl-2-oxopentanoic acid | cytoplasm | - | COBRAProtein314 | -

Subsystem: Valine, leucine and isoleucine degradation